One subsystem of (+DemandPHBrxns)_Model (EnuhBlaise/Halomonas-elongata-Genome-Scale-Model), a genome-scale metabolic model of an organism or community that the file does not name: 16 reactions and 26 genes.
The model file names no subsystems; reactions are grouped by the subsystem or pathway that their identifiers have in BiGG, VMH, KEGG or MetaCyc, so a group may be only a fragment of its pathway.

- Ethanol + NADP+ <-> Acetaldehyde + H+ + NADPH in the cytosol. Alcohol dehydrogenase (ethanol, NADP) (EC 1.1.1.1, 1.1.1.184, 1.1.1.2), encoded by fig_6666666_879901_peg_4010 or fig_6666666_879901_peg_913.
- D-Glycerate 2-phosphate <-> H2O + Phosphoenolpyruvate in the cytosol. Enolase (EC 4.2.1.11), encoded by fig_6666666_879901_peg_2467.
- ADP + H+ + Phosphoenolpyruvate -> ATP + Pyruvate in the cytosol. Pyruvate kinase (EC 2.7.1.40), encoded by fig_6666666_879901_peg_1162 or fig_6666666_879901_peg_1979.
- CoA + NAD+ + Pyruvate -> Acetyl-CoA + CO2 + NADH in the cytosol. Pyruvate dehydrogenase (EC 2.3.1.12), encoded by fig_6666666_879901_peg_1917 or fig_6666666_879901_peg_3573 or (fig_6666666_879901_peg_1917 and fig_6666666_879901_peg_2774) or (fig_6666666_879901_peg_3573 and fig_6666666_879901_peg_3899) or (fig_6666666_879901_peg_2773 and fig_6666666_879901_peg_2774 and fig_6666666_879901_peg_3523) or (fig_6666666_879901_peg_2773 and fig_6666666_879901_peg_2774 and fig_6666666_879901_peg_3573).
- CoA + Pyruvate + 2 Oxidized ferredoxin -> Acetyl-CoA + CO2 + H+ + 2 Reduced ferredoxin in the cytosol. Pyruvate-ferredoxin oxidoreductase (EC 1.2.7.1, 1.2.7.11), no gene assigned.
- ATP + H2O + Pyruvate -> AMP + 2 H+ + Phosphoenolpyruvate + Phosphate in the cytosol. Phosphoenolpyruvate synthase (EC 2.7.9.2), encoded by fig_6666666_879901_peg_392.
- NAD+ + Dihydrolipolprotein -> H+ + NADH + Lipoylprotein in the cytosol. Glycine-cleavage complex (EC 1.8.1.4), encoded by fig_6666666_879901_peg_1917 or fig_6666666_879901_peg_3573.
- ATP + D-Glucose -> ADP + D-Glucose 6-phosphate + H+ in the cytosol. Hexokinase (D-glucose:ATP) (EC 2.7.1.2), encoded by fig_6666666_879901_peg_2708 or fig_6666666_879901_peg_850.
- D-Glucose 6-phosphate <-> D-Fructose 6-phosphate in the cytosol. Glucose-6-phosphate isomerase (EC 5.3.1.9), encoded by fig_6666666_879901_peg_1587 or fig_6666666_879901_peg_3069.
- ATP + D-Fructose 6-phosphate -> ADP + D-Fructose 1,6-bisphosphate + H+ in the cytosol. Phosphofructokinase (EC 2.7.1.11), encoded by fig_6666666_879901_peg_2340.
- D-Fructose 1,6-bisphosphate <-> Dihydroxyacetone phosphate + Glyceraldehyde 3-phosphate in the cytosol. Fructose-bisphosphate aldolase (EC 4.1.2.13), encoded by fig_6666666_879901_peg_2893 or fig_6666666_879901_peg_2896.
- Dihydroxyacetone phosphate <-> Glyceraldehyde 3-phosphate in the cytosol. Triose-phosphate isomerase (EC 5.3.1.1), encoded by fig_6666666_879901_peg_3152.
- Glyceraldehyde 3-phosphate + NAD+ + Phosphate <-> 3-Phospho-D-glyceroyl phosphate + H+ + NADH in the cytosol. Glyceraldehyde-3-phosphate dehydrogenase (EC 1.2.1.59), encoded by fig_6666666_879901_peg_116 or fig_6666666_879901_peg_1837 or fig_6666666_879901_peg_3072.
- 3-Phospho-D-glyceroyl phosphate + H+ + NADPH -> Glyceraldehyde 3-phosphate + NADP+ + Phosphate in the cytosol. Glyceraldehyde-3-phosphate dehydrogenase (NAD(P)+) (phosphorylating) (EC 1.2.1.59), encoded by fig_6666666_879901_peg_1837.
- 3-Phospho-D-glycerate + ATP <-> 3-Phospho-D-glyceroyl phosphate + ADP in the cytosol. Phosphoglycerate kinase (EC 2.7.2.3), encoded by fig_6666666_879901_peg_2895.
- D-Glycerate 2-phosphate <-> 3-Phospho-D-glycerate in the cytosol. Phosphoglycerate mutase (EC 5.4.2.12), encoded by fig_6666666_879901_peg_742 or fig_6666666_879901_peg_92.

Genes: fig_6666666_879901_peg_4010, fig_6666666_879901_peg_913, fig_6666666_879901_peg_2467, fig_6666666_879901_peg_2893, fig_6666666_879901_peg_2896, fig_6666666_879901_peg_116, fig_6666666_879901_peg_1837, fig_6666666_879901_peg_3072, fig_6666666_879901_peg_1917, fig_6666666_879901_peg_3573, fig_6666666_879901_peg_2708, fig_6666666_879901_peg_850, fig_6666666_879901_peg_2774, fig_6666666_879901_peg_3899, fig_6666666_879901_peg_2773, fig_6666666_879901_peg_3523, fig_6666666_879901_peg_2340, fig_6666666_879901_peg_1587, fig_6666666_879901_peg_3069, fig_6666666_879901_peg_2895, fig_6666666_879901_peg_742, fig_6666666_879901_peg_92, fig_6666666_879901_peg_392, fig_6666666_879901_peg_1162, fig_6666666_879901_peg_1979, fig_6666666_879901_peg_3152

Subsystem: Glycolysis / Gluconeogenesis